Pathway: Carbon metabolism - Methylobacillus flagellatus
KEGG pathway mfa01200
Organism: Methylobacillus flagellatus (Prokaryotes > Bacteria > Betaproteobacteria > Methylobacillus)
The steps and any description are KEGG's general ones. This genome's genes are matched to them by orthology.
Class: Pathway map

Carbon metabolism is the most basic aspect of life. This map presents an overall view of central carbon metabolism, where the number of carbons is shown for each compound denoted by a circle, excluding a cofactor (CoA, CoM, THF, or THMPT) that is replaced by an asterisk. The map contains carbon utilization pathways of glycolysis (map00010), pentose phosphate pathway (map00030), and citrate cycle (map00020), and six known carbon fixation pathways (map00710 and map00720) as well as some pathways of methane metabolism (map00680). The six carbon fixation pathways are: (1) reductive pentose phosphate cycle (Calvin cycle) in plants and cyanobacteria that perform oxygenic photosynthesis, (2) reductive citrate cycle in photosynthetic green sulfur bacteria and some chemolithoautotrophs, (3) 3-hydroxypropionate bi-cycle in photosynthetic green nonsulfur bacteria, two variants of 4-hydroxybutyrate pathways in Crenarchaeota called (4) hydroxypropionate-hydroxybutyrate cycle and (5) dicarboxylate-hydroxybutyrate cycle, and (6) reductive acetyl-CoA pathway in methanogenic bacteria.

Pentose phosphate pathway (Pentose phosphate cycle) (module M00004, complete in this genome):
Step 1: beta-D-Glucose 6-phosphate => D-Glucono-1,5-lactone 6-phosphate. beta-D-Glucose 6-phosphate + NADP+ <=> D-Glucono-1,5-lactone 6-phosphate + NADPH + H+ (R02736, EC 1.1.1.363, 1.1.1.49). Catalysed by glucose-6-phosphate 1-dehydrogenase: Mfla_0917, Mfla_1061. Alternatively: beta-D-Glucose 6-phosphate + NAD+ <=> D-Glucono-1,5-lactone 6-phosphate + NADH + H+ (R10907, EC 1.1.1.363). Catalysed by glucose-6-phosphate 1-dehydrogenase: Mfla_0917, Mfla_1061.
Step 2: D-Glucono-1,5-lactone 6-phosphate => 6-Phospho-D-gluconate. D-Glucono-1,5-lactone 6-phosphate + H2O <=> 6-Phospho-D-gluconate (R02035, EC 3.1.1.31). Catalysed by 6-phosphogluconolactonase: Mfla_0919, Mfla_1063.
Step 3: 6-Phospho-D-gluconate => D-Ribulose 5-phosphate. 6-Phospho-D-gluconate + NADP+ <=> D-Ribulose 5-phosphate + CO2 + NADPH + H+ (R01528, EC 1.1.1.44). Catalysed by 6-phosphogluconate dehydrogenase: Mfla_0918, Mfla_1062, Mfla_2599. Alternatively: 6-Phospho-D-gluconate + NAD+ <=> D-Ribulose 5-phosphate + CO2 + NADH + H+ (R10221, EC 1.1.1.343). Catalysed by 6-phosphogluconate dehydrogenase: Mfla_0918, Mfla_1062, Mfla_2599.
Step 4: D-Ribulose 5-phosphate <=> D-Xylulose 5-phosphate (R01529, EC 5.1.3.1). Catalysed by ribulose-phosphate 3-epimerase: Mfla_2472.
Step 5: From the product of step 3: D-Ribulose 5-phosphate <=> D-Ribose 5-phosphate. D-Ribose 5-phosphate <=> D-Ribulose 5-phosphate (R01056, EC 5.3.1.6). Catalysed by ribose 5-phosphate isomerase A: Mfla_0129, Mfla_0962, Mfla_1106.
Step 6: D-Ribose 5-phosphate + D-Xylulose 5-phosphate <=> Sedoheptulose 7-phosphate + D-Glyceraldehyde 3-phosphate. Sedoheptulose 7-phosphate + D-Glyceraldehyde 3-phosphate <=> D-Ribose 5-phosphate + D-Xylulose 5-phosphate (R01641, EC 2.2.1.1). Catalysed by transketolase: Mfla_2249.
Step 7: Sedoheptulose 7-phosphate + D-Glyceraldehyde 3-phosphate <=> D-Erythrose 4-phosphate + D-Fructose 6-phosphate (R08575, EC 2.2.1.2). Catalysed by transaldolase: Mfla_1655.
Step 8: D-Erythrose 4-phosphate + D-Xylulose 5-phosphate <=> D-Fructose 6-phosphate + D-Glyceraldehyde 3-phosphate. D-Fructose 6-phosphate + D-Glyceraldehyde 3-phosphate <=> D-Erythrose 4-phosphate + D-Xylulose 5-phosphate (R01067, EC 2.2.1.1). Catalysed by transketolase: Mfla_2249.
Step 9: D-Fructose 6-phosphate <=> alpha-D-Glucose 6-phosphate. alpha-D-Glucose 6-phosphate <=> D-Fructose 6-phosphate (R13199, EC 5.3.1.9). Catalysed by glucose-6-phosphate isomerase: Mfla_1325.
Step 10: alpha-D-Glucose 6-phosphate <=> beta-D-Glucose 6-phosphate (R02739, EC 5.3.1.9). Catalysed by glucose-6-phosphate isomerase: Mfla_1325.

Glycolysis, core module involving three-carbon compounds (module M00002, complete in this genome):
Step 1: Glycerone phosphate <=> D-Glyceraldehyde 3-phosphate. D-Glyceraldehyde 3-phosphate <=> Glycerone phosphate (R01015, EC 5.3.1.1). Catalysed by triosephosphate isomerase (TIM): Mfla_2064.
Step 2: D-Glyceraldehyde 3-phosphate <=> 3-Phospho-D-glyceroyl phosphate. D-Glyceraldehyde 3-phosphate + Orthophosphate + NAD+ <=> 3-Phospho-D-glyceroyl phosphate + NADH + H+ (R01061, EC 1.2.1.12). Catalysed by glyceraldehyde 3-phosphate dehydrogenase (phosphorylating): Mfla_2248.
Step 3: 3-Phospho-D-glyceroyl phosphate <=> 3-Phospho-D-glycerate. ATP + 3-Phospho-D-glycerate <=> ADP + 3-Phospho-D-glyceroyl phosphate (R01512, EC 2.7.2.3). Catalysed by phosphoglycerate kinase: Mfla_2247.
Step 4: 3-Phospho-D-glycerate <=> 2-Phospho-D-glycerate. 2-Phospho-D-glycerate <=> 3-Phospho-D-glycerate (R01518, EC 5.4.2.12). Catalysed by 2,3-bisphosphoglycerate-independent phosphoglycerate mutase: Mfla_2188.
Step 5: 2-Phospho-D-glycerate <=> Phosphoenolpyruvate. 2-Phospho-D-glycerate <=> Phosphoenolpyruvate + H2O (R00658, EC 4.2.1.11). Catalysed by enolase 1/2/3: Mfla_1909.
Step 6: Phosphoenolpyruvate => Pyruvate. ATP + Pyruvate <=> ADP + Phosphoenolpyruvate (R00200, EC 2.7.1.40). Catalysed by pyruvate kinase: Mfla_2244.

Entner-Doudoroff pathway, glucose-6P => glyceraldehyde-3P + pyruvate (module M00008, complete in this genome):
Step 1: beta-D-Glucose 6-phosphate => D-Glucono-1,5-lactone 6-phosphate. Reaction R02736 (Mfla_0917, Mfla_1061), as in step 1 of module M00004.
Step 2: D-Glucono-1,5-lactone 6-phosphate => 6-Phospho-D-gluconate. Reaction R02035 (Mfla_0919, Mfla_1063), as in step 2 of module M00004.
Step 3: 6-Phospho-D-gluconate => 2-Dehydro-3-deoxy-6-phospho-D-gluconate. 6-Phospho-D-gluconate <=> 2-Dehydro-3-deoxy-6-phospho-D-gluconate + H2O (R02036, EC 4.2.1.12). Catalysed by phosphogluconate dehydratase: Mfla_0759.
Step 4: 2-Dehydro-3-deoxy-6-phospho-D-gluconate <=> D-Glyceraldehyde 3-phosphate + Pyruvate (R05605, EC 4.1.2.14). Catalysed by 2-dehydro-3-deoxyphosphogluconate aldolase / (4S)-4-hydroxy-2-oxoglutarate aldolase: Mfla_0760.

Serine biosynthesis, glycerate-3P => serine (module M00020, complete in this genome):
Step 1: 3-Phospho-D-glycerate => 3-Phosphonooxypyruvate. 3-Phospho-D-glycerate + NAD+ <=> 3-Phosphonooxypyruvate + NADH + H+ (R01513, EC 1.1.1.95). Catalysed by D-3-phosphoglycerate dehydrogenase / 2-oxoglutarate reductase: Mfla_0724.
Step 2: 3-Phosphonooxypyruvate => O-Phospho-L-serine. O-Phospho-L-serine + 2-Oxoglutarate <=> 3-Phosphonooxypyruvate + L-Glutamate (R04173, EC 2.6.1.52). Catalysed by phosphoserine aminotransferase: Mfla_1687.
Step 3: O-Phospho-L-serine => L-Serine. O-Phospho-L-serine + H2O <=> L-Serine + Orthophosphate (R00582, EC 3.1.3.3). Catalysed by phosphoserine phosphatase: Mfla_1890.

Citrate cycle, first carbon oxidation, oxaloacetate => 2-oxoglutarate (module M00010, complete in this genome):
Step 1: Oxaloacetate + Acetyl-CoA <=> Citrate. Citrate + CoA <=> Acetyl-CoA + H2O + Oxaloacetate (R00351, EC 2.3.3.1). Catalysed by citrate synthase: Mfla_0061.
Step 2: Citrate => Isocitrate. Citrate <=> cis-Aconitate + H2O (R01325, EC 4.2.1.3). Catalysed by aconitate hydratase 2 / 2-methylisocitrate dehydratase: Mfla_1817. Then: Isocitrate <=> cis-Aconitate + H2O (R01900, EC 4.2.1.3). Catalysed by aconitate hydratase 2 / 2-methylisocitrate dehydratase: Mfla_1817. Alternatively: Citrate <=> Isocitrate (R01324, EC 4.2.1.3). Catalysed by aconitate hydratase 2 / 2-methylisocitrate dehydratase: Mfla_1817.
Step 3: Isocitrate => 2-Oxoglutarate. Isocitrate + NADP+ <=> Oxalosuccinate + NADPH + H+ (R01899, EC 1.1.1.42). Catalysed by isocitrate dehydrogenase: Mfla_2139. Then: Oxalosuccinate <=> 2-Oxoglutarate + CO2 (R00268, EC 1.1.1.42). Catalysed by isocitrate dehydrogenase: Mfla_2139. Alternatively: Isocitrate + NADP+ <=> 2-Oxoglutarate + CO2 + NADPH + H+ (R00267, EC 1.1.1.42). Catalysed by isocitrate dehydrogenase: Mfla_2139.

Pentose phosphate pathway, archaea, fructose-6P => ribose-5P (module M00580, complete in this genome):
Step 1: D-Fructose 6-phosphate <=> D-arabino-Hex-3-ulose 6-phosphate. D-arabino-Hex-3-ulose 6-phosphate <=> D-Fructose 6-phosphate (R05339, EC 5.3.1.27). Catalysed by 6-phospho-3-hexuloisomerase: Mfla_1653.
Step 2: D-arabino-Hex-3-ulose 6-phosphate <=> D-Ribulose 5-phosphate. D-Ribulose 5-phosphate + Formaldehyde <=> D-arabino-Hex-3-ulose 6-phosphate (R05338, EC 4.1.2.43). Catalysed by 3-hexulose-6-phosphate synthase: Mfla_0250, Mfla_1654.
Step 3: D-Ribulose 5-phosphate <=> D-Ribose 5-phosphate. Reaction R01056 (Mfla_0129, Mfla_0962, Mfla_1106), as in step 5 of module M00004.

Phosphate acetyltransferase-acetate kinase pathway, acetyl-CoA => acetate (module M00579, complete in this genome):
Step 1: Acetyl-CoA <=> Acetyl phosphate. Acetyl-CoA + Orthophosphate <=> CoA + Acetyl phosphate (R00230, EC 2.3.1.8). Catalysed by phosphate acetyltransferase: Mfla_0740.
Step 2: Acetyl phosphate <=> Acetate. ATP + Acetate <=> ADP + Acetyl phosphate (R00315, EC 2.7.2.1). Catalysed by acetate kinase: Mfla_0741.

Reductive pentose phosphate cycle (Calvin cycle) (module M00165, partly present):
Step 1: CO2 + D-Ribulose 1,5-bisphosphate => 3-Phospho-D-glycerate. Reaction R00024. No gene is listed for this step.
Step 2: 3-Phospho-D-glycerate <=> 3-Phospho-D-glyceroyl phosphate. Reaction R01512 (Mfla_2247), as in step 3 of module M00002.
Step 3: 3-Phospho-D-glyceroyl phosphate <=> D-Glyceraldehyde 3-phosphate. Reaction R01061 (Mfla_2248), as in step 2 of module M00002.
Step 4: D-Glyceraldehyde 3-phosphate <=> Glycerone phosphate. Reaction R01015 (Mfla_2064), as in step 1 of module M00002.
Step 5: D-Glyceraldehyde 3-phosphate + Glycerone phosphate <=> D-Fructose 1,6-bisphosphate. D-Fructose 1,6-bisphosphate <=> Glycerone phosphate + D-Glyceraldehyde 3-phosphate (R01068, EC 4.1.2.13). Catalysed by fructose-bisphosphate aldolase, class II: Mfla_2243.
Step 6: D-Fructose 1,6-bisphosphate => D-Fructose 6-phosphate. D-Fructose 1,6-bisphosphate + H2O <=> D-Fructose 6-phosphate + Orthophosphate (R00762, EC 3.1.3.11). Catalysed by fructose-1,6-bisphosphatase I / sedoheptulose-1,7-bisphosphatase: Mfla_0586.
Step 7: D-Fructose 6-phosphate + D-Glyceraldehyde 3-phosphate <=> D-Erythrose 4-phosphate + D-Xylulose 5-phosphate. Reaction R01067 (Mfla_2249), as in step 8 of module M00004.
Step 8: D-Erythrose 4-phosphate + Glycerone phosphate => Sedoheptulose 1,7-bisphosphate. Sedoheptulose 1,7-bisphosphate <=> Glycerone phosphate + D-Erythrose 4-phosphate (R01829, EC 4.1.2.13). Catalysed by fructose-bisphosphate aldolase, class II: Mfla_2243.
Step 9: From the product of step 7: D-Erythrose 4-phosphate + D-Fructose 6-phosphate <=> Sedoheptulose 7-phosphate + D-Glyceraldehyde 3-phosphate. Reaction R08575 (Mfla_1655), as in step 7 of module M00004.
Step 10: From the product of step 8: Sedoheptulose 1,7-bisphosphate => Sedoheptulose 7-phosphate. Sedoheptulose 1,7-bisphosphate + H2O <=> Sedoheptulose 7-phosphate + Orthophosphate (R01845, EC 3.1.3.11, 3.1.3.37). Catalysed by fructose-1,6-bisphosphatase I / sedoheptulose-1,7-bisphosphatase: Mfla_0586.
Step 11: Sedoheptulose 7-phosphate + D-Glyceraldehyde 3-phosphate <=> D-Ribose 5-phosphate + D-Xylulose 5-phosphate. Reaction R01641 (Mfla_2249), as in step 6 of module M00004.
Step 12: D-Ribose 5-phosphate <=> D-Ribulose 5-phosphate. Reaction R01056 (Mfla_0129, Mfla_0962, Mfla_1106), as in step 5 of module M00004.
Step 13: From the product of step 11: D-Xylulose 5-phosphate <=> D-Ribulose 5-phosphate. Reaction R01529 (Mfla_2472), as in step 4 of module M00004.
Step 14: D-Ribulose 5-phosphate => D-Ribulose 1,5-bisphosphate. Reaction R01523. No gene is listed for this step.

Citrate cycle (TCA cycle, Krebs cycle) (module M00009, partly present):
Step 1: Acetyl-CoA + Oxaloacetate <=> Citrate. Reaction R00351 (Mfla_0061), as in step 1 of module M00010.
Step 2: Citrate => Isocitrate. Reaction R01325 (Mfla_1817), as in step 2 of module M00010. Then: Reaction R01900 (Mfla_1817), as in step 2 of module M00010. Alternatively: Reaction R01324 (Mfla_1817), as in step 2 of module M00010.
Step 3: Isocitrate => 2-Oxoglutarate. Reaction R01899 (Mfla_2139), as in step 3 of module M00010. Then: Reaction R00268 (Mfla_2139), as in step 3 of module M00010. Alternatively: Reaction R00267 (Mfla_2139), as in step 3 of module M00010.
Step 4: 2-Oxoglutarate + Enzyme N6-(lipoyl)lysine => [Dihydrolipoyllysine-residue succinyltransferase] S-succinyldihydrolipoyllysine. Reaction R00621 then R03316 or R01700. No gene is listed for this step.
Step 5: [Dihydrolipoyllysine-residue succinyltransferase] S-succinyldihydrolipoyllysine => Succinyl-CoA + Enzyme N6-(dihydrolipoyl)lysine. Reaction R02570. No gene is listed for this step.
Step 6: Enzyme N6-(dihydrolipoyl)lysine => Enzyme N6-(lipoyl)lysine. Enzyme N6-(dihydrolipoyl)lysine + NAD+ <=> Enzyme N6-(lipoyl)lysine + NADH + H+ (R07618, EC 1.8.1.4). Catalysed by dihydrolipoyl dehydrogenase: Mfla_2076.
Step 7: Succinyl-CoA <=> Succinate. ATP + Succinate + CoA <=> ADP + Orthophosphate + Succinyl-CoA (R00405, EC 6.2.1.5). Catalysed by succinyl-CoA synthetase alpha subunit: Mfla_1888; succinyl-CoA synthetase beta subunit: Mfla_1889.
Step 8: Succinate <=> Fumarate. Reaction R02164. No gene is listed for this step.
Step 9: Fumarate <=> (S)-Malate. (S)-Malate <=> Fumarate + H2O (R01082, EC 4.2.1.2). Catalysed by fumarate hydratase, class I: Mfla_1918.
Step 10: (S)-Malate => Oxaloacetate. (S)-Malate + Quinone <=> Oxaloacetate + Hydroquinone (R00361, EC 1.1.5.4). Catalysed by malate dehydrogenase (quinone): Mfla_0011.

Glycine cleavage system (module M00621, partly present):
Step 1: Glycine + Lipoylprotein => [Protein]-S8-aminomethyldihydrolipoyllysine + CO2. Reaction R03425. No gene is listed for this step.
Step 2: [Protein]-S8-aminomethyldihydrolipoyllysine + Tetrahydrofolate <=> Dihydrolipoylprotein + 5,10-Methylenetetrahydrofolate + Ammonia (R04125, EC 2.1.2.10). Catalysed by glycine cleavage system T protein (aminomethyltransferase): Mfla_0439.
Step 3: Dihydrolipoylprotein => Lipoylprotein. Dihydrolipoylprotein + NAD+ <=> Lipoylprotein + NADH + H+ (R03815, EC 1.8.1.4). Catalysed by dihydrolipoyl dehydrogenase: Mfla_2076.
Step 4: From the substrate of step 2: Glycine + Tetrahydrofolate => Ammonia + 5,10-Methylenetetrahydrofolate. Glycine + Tetrahydrofolate + NAD+ <=> 5,10-Methylenetetrahydrofolate + Ammonia + CO2 + NADH + H+ (R01221, EC 1.4.1.27). Catalysed by dihydrolipoyl dehydrogenase: Mfla_2076; glycine cleavage system T protein (aminomethyltransferase): Mfla_0439; glycine cleavage system H protein: Mfla_0225.

Further reactions:
Acetyl-CoA => Malonyl-CoA. ATP + Acetyl-CoA + HCO3- <=> ADP + Orthophosphate + Malonyl-CoA (R00742, EC 6.4.1.2). Catalysed by acetyl-CoA carboxylase, biotin carboxylase subunit: Mfla_0024; acetyl-CoA carboxylase carboxyl transferase subunit alpha: Mfla_1248; acetyl-CoA carboxylase carboxyl transferase subunit beta: Mfla_1696; acetyl-CoA carboxylase biotin carboxyl carrier protein: Mfla_0025.
Pyruvate => Phosphoenolpyruvate. ATP + Pyruvate + H2O <=> AMP + Phosphoenolpyruvate + Orthophosphate (R00199, EC 2.7.9.2). Catalysed by pyruvate, water dikinase: Mfla_2203.
Pyruvate => Oxaloacetate. ATP + Pyruvate + HCO3- <=> ADP + Orthophosphate + Oxaloacetate (R00344, EC 6.4.1.1). Catalysed by pyruvate carboxylase subunit A: Mfla_1511; pyruvate carboxylase subunit B: Mfla_1512.
alpha-D-Glucose => alpha-D-Glucose 6-phosphate. ATP + alpha-D-Glucose <=> ADP + alpha-D-Glucose 6-phosphate (R01786, EC 2.7.1.2). Catalysed by glucokinase: Mfla_1371.
Hydrogen peroxide => Oxygen. 2 Hydrogen peroxide <=> Oxygen + 2 H2O (R00009, EC 1.11.1.6). Catalysed by catalase: Mfla_2377, Mfla_2572.
Glycine => L-Serine. 5,10-Methylenetetrahydrofolate + Glycine + H2O <=> Tetrahydrofolate + L-Serine (R00945, EC 2.1.2.1). Catalysed by glycine hydroxymethyltransferase: Mfla_1917.
CO2 <=> Formylmethanofuran. Formylmethanofuran + 2 Oxidized ferredoxin + H2O <=> Methanofuran + 2 Reduced ferredoxin + CO2 + 2 H+ (R03015, EC 1.2.7.12). Catalysed by formylmethanofuran dehydrogenase subunit A: Mfla_1663; formylmethanofuran dehydrogenase subunit B: Mfla_1662; formylmethanofuran dehydrogenase subunit C: Mfla_1665.
Formylmethanofuran => 5-Formyl-5,6,7,8-tetrahydromethanopterin. Formylmethanofuran + 5,6,7,8-Tetrahydromethanopterin <=> Methanofuran + 5-Formyl-5,6,7,8-tetrahydromethanopterin (R03390, EC 2.3.1.101). Catalysed by formylmethanofuran--tetrahydromethanopterin N-formyltransferase: Mfla_1664.
5-Formyl-5,6,7,8-tetrahydromethanopterin <=> 5,10-Methenyltetrahydromethanopterin. 5,10-Methenyltetrahydromethanopterin + H2O <=> 5-Formyl-5,6,7,8-tetrahydromethanopterin + H+ (R03464, EC 3.5.4.27). Catalysed by methenyltetrahydromethanopterin cyclohydrolase: Mfla_1658.
Acetate => Acetyl-CoA. ATP + Acetate + CoA <=> AMP + Diphosphate + Acetyl-CoA (R00235, EC 6.2.1.1). Catalysed by acetyl-CoA synthetase: Mfla_1727.
Formate + Tetrahydrofolate => 10-Formyltetrahydrofolate. Tetrahydrofolate + Formate + ATP <=> ADP + Orthophosphate + 10-Formyltetrahydrofolate (R00943, EC 6.3.4.3). Catalysed by formate--tetrahydrofolate ligase: Mfla_2254.
10-Formyltetrahydrofolate => 5,10-Methenyltetrahydrofolate. 5,10-Methenyltetrahydrofolate + H2O <=> 10-Formyltetrahydrofolate + H+ (R01655, EC 3.5.4.9). Catalysed by methylenetetrahydrofolate dehydrogenase (NADP+) / methenyltetrahydrofolate cyclohydrolase: Mfla_0073.
5,10-Methenyltetrahydrofolate => 5,10-Methylenetetrahydrofolate. 5,10-Methylenetetrahydrofolate + NADP+ <=> 5,10-Methenyltetrahydrofolate + NADPH (R01220, EC 1.5.1.5). Catalysed by methylenetetrahydrofolate dehydrogenase (NADP+) / methenyltetrahydrofolate cyclohydrolase: Mfla_0073.
5,10-Methylenetetrahydrofolate => 5-Methyltetrahydrofolate. 5-Methyltetrahydrofolate + NAD+ <=> 5,10-Methylenetetrahydrofolate + NADH + H+ (R07168, EC 1.5.1.54). Catalysed by methylenetetrahydrofolate reductase (NADH): Mfla_0191.
L-Serine => O-Acetyl-L-serine. L-Serine + Acetyl-CoA <=> O-Acetyl-L-serine + CoA (R00586, EC 2.3.1.30). Catalysed by serine O-acetyltransferase: Mfla_0615, Mfla_0811.
Methanol => Formaldehyde. Methanol + 2 Ferricytochrome cL <=> Formaldehyde + 2 Ferrocytochrome cL + 2 H+ (R01146, EC 1.1.2.7). Catalysed by methanol dehydrogenase (cytochrome c) subunit 1: Mfla_2044; methanol dehydrogenase (cytochrome c) subunit 2: Mfla_2041.
D-Ribose 5-phosphate <=> 5-Phospho-alpha-D-ribose 1-diphosphate. ATP + D-Ribose 5-phosphate <=> AMP + 5-Phospho-alpha-D-ribose 1-diphosphate (R01049, EC 2.7.6.1). Catalysed by ribose-phosphate pyrophosphokinase: Mfla_0678.
(Z)-But-2-ene-1,2,3-tricarboxylate <=> (2S,3R)-3-Hydroxybutane-1,2,3-tricarboxylate. (2S,3R)-3-Hydroxybutane-1,2,3-tricarboxylate <=> (Z)-But-2-ene-1,2,3-tricarboxylate + H2O (R04425, EC 4.2.1.99). Catalysed by aconitate hydratase 2 / 2-methylisocitrate dehydratase: Mfla_1817.
Pyruvate => Acetyl-CoA. Pyruvate + CoA + NAD+ <=> Acetyl-CoA + CO2 + NADH + H+ (R00209, EC 1.2.1.104). Catalysed by pyruvate dehydrogenase E1 component: Mfla_2074; dihydrolipoyl dehydrogenase: Mfla_2076; pyruvate dehydrogenase E2 component (dihydrolipoyllysine-residue acetyltransferase): Mfla_2075.
Crotonoyl-CoA => Butanoyl-CoA. Butanoyl-CoA + NAD+ <=> Crotonoyl-CoA + NADH + H+ (R01171, EC 1.3.1.44). Catalysed by enoyl-[acyl-carrier protein] reductase / trans-2-enoyl-CoA reductase (NAD+): Mfla_1676.
2-Oxoglutarate => Succinyl-CoA. 2-Oxoglutarate + CoA + NAD+ <=> Succinyl-CoA + CO2 + NADH + H+ (R08549, EC 1.2.1.105). Catalysed by dihydrolipoyl dehydrogenase: Mfla_2076.
alpha-D-Glucose 6-phosphate <=> beta-D-Fructose 6-phosphate (R02740, EC 5.3.1.9). Catalysed by glucose-6-phosphate isomerase: Mfla_1325.
L-Serine => Ammonia + Pyruvate. L-Serine <=> Pyruvate + Ammonia (R00220, EC 4.3.1.19). Catalysed by threonine dehydratase: Mfla_0128.
Formylmethanofuran => Formate. Formylmethanofuran + H2O <=> Formate + Methanofuran (R08060, EC 1.2.7.12). Catalysed by formylmethanofuran dehydrogenase subunit A: Mfla_1663; formylmethanofuran dehydrogenase subunit B: Mfla_1662; formylmethanofuran dehydrogenase subunit C: Mfla_1665.
Formate => CO2. Formate + NAD+ <=> H+ + CO2 + NADH (R00519, EC 1.17.1.9). Catalysed by formate dehydrogenase major subunit: Mfla_0720; formate dehydrogenase iron-sulfur subunit: Mfla_0721; formate dehydrogenase subunit delta: Mfla_0718; formate dehydrogenase subunit gamma: Mfla_0722.
5,10-Methylenetetrahydromethanopterin => 5,10-Methenyltetrahydromethanopterin. 5,10-Methylenetetrahydromethanopterin + NADP+ <=> 5,10-Methenyltetrahydromethanopterin + NADPH (R08059, EC 1.5.1.-). Catalysed by methylene-tetrahydromethanopterin dehydrogenase: Mfla_1660.
Formaldehyde => 5,10-Methylenetetrahydromethanopterin. 5,6,7,8-Tetrahydromethanopterin + Formaldehyde <=> 5,10-Methylenetetrahydromethanopterin + H2O (R08058, EC 4.2.1.147). Catalysed by 5,6,7,8-tetrahydromethanopterin hydro-lyase: Mfla_1652, Mfla_2364, Mfla_2524, Mfla_2543.
Formamide => Formate + Ammonia. Formamide + H2O <=> Formate + Ammonia (R00524, EC 3.5.1.49). Catalysed by formamidase: Mfla_1777.

Modules complete in this genome:
Serine biosynthesis, glycerate-3P => serine (M00020)
Citrate cycle, first carbon oxidation, oxaloacetate => 2-oxoglutarate (M00010)
Glycolysis, core module involving three-carbon compounds (M00002)
Pentose phosphate pathway (Pentose phosphate cycle) (M00004)
PRPP biosynthesis, ribose-5P => PRPP (M00005)
Pentose phosphate pathway, oxidative phase, glucose-6P => ribulose-5P (M00006)
Pentose phosphate pathway, non-oxidative phase, fructose-6P => ribose-5P (M00007)
Entner-Doudoroff pathway, glucose-6P => glyceraldehyde-3P + pyruvate (M00008)
Phosphate acetyltransferase-acetate kinase pathway, acetyl-CoA => acetate (M00579)
Pentose phosphate pathway, archaea, fructose-6P => ribose-5P (M00580)
Pyruvate oxidation, pyruvate => acetyl-CoA (M00307)
